Cardiolipin Biosynthesis CL(15:0/a-15:0/i-19:0/i-22:0) (SMP0300611)

Organism: Mus musculus
Category: Metabolite Pathway / Metabolic

Description:
Cardiolipin (CL) is an important component of the inner mitochondrial membrane where it constitutes about 20% of the total lipid composition. It is essential for the optimal function of numerous enzymes that are involved in mitochondrial energy metabolism (Wikipedia). Cardiolipin biosynthesis occurs mainly in the mitochondria, but there also exists an alternative synthesis route for CDP-diacylglycerol that takes place in the endoplasmic reticulum. This second route may supplement this pathway. All membrane-localized enzymes are coloured dark green in the image. First, dihydroxyacetone phosphate (or glycerone phosphate) from glycolysis is used by the cytosolic enzyme glycerol-3-phosphate dehydrogenase [NAD(+)] to synthesize sn-glycerol 3-phosphate. Second, the mitochondrial outer membrane enzyme glycerol-3-phosphate acyltransferase esterifies an acyl-group to the sn-1 position of sn-glycerol 3-phosphate to form 1-acyl-sn-glycerol 3-phosphate (lysophosphatidic acid or LPA). Third, the enzyme 1-acyl-sn-glycerol-3-phosphate acyltransferase converts LPA into phosphatidic acid (PA or 1,2-diacyl-sn-glycerol 3-phosphate) by esterifying an acyl-group to the sn-2 position of the glycerol backbone. PA is then transferred to the inner mitochondrial membrane to continue cardiolipin synthesis. Fourth, magnesium-dependent phosphatidate cytidylyltransferase catalyzes the conversion of PA into CDP-diacylglycerol. Fifth, CDP-diacylglycerol--glycerol-3-phosphate 3-phosphatidyltransferase synthesizes phosphatidylglycerophosphate (PGP). Sixth, phosphatidylglycerophosphatase and protein-tyrosine phosphatase dephosphorylates PGP to form phosphatidylglycerol (PG). Last, cardiolipin synthase catalyzes the synthesis of cardiolipin by transferring a phosphatidyl group from a second CDP-diacylglycerol to PG. It requires a divalent metal cation cofactor.

References:
PMID 3027100, PMID 3755721, PMID 3015943, PMID 1721057, PMID 16682971, PMID 16141072